One subsystem of AGORA2 Streptococcus agalactiae GB00864, a genome-scale metabolic model of Streptococcus agalactiae GB00864, version 2.01: 7 reactions and 1 gene.

1. Ferrochelatase, Cytosol
   Fe2+ + Protoporphyrin → 2 H+ + Protoheme  (cytosol)

2. glutamate-1-semialdehyde aminotransferase, EC 5.4.3.8
   L-Glutamate 1-semialdehyde ⇌ 5-Amino-4-oxopentanoate  (cytosol)

3. Porphobilinogen Synthase, EC 4.2.1.24
   2 5-Amino-4-oxopentanoate → 2 H2O + H+ + Porphobilinogen  (cytosol)

4. Hydroxymethylbilane Synthase, EC 2.5.1.61, 4.3.1.8
   H2O + 4 Porphobilinogen → Hydroxymethylbilane + 4 Ammonium  (cytosol)

5. Uroporphyrinogen-Iii Synthase, EC 4.2.1.75
   Hydroxymethylbilane → H2O + Uroporphyrinogen III  (cytosol)

6. Uroporphyrinogen Decarboxylase (Uroporphyrinogen Iii), EC 4.1.1.37
   4 H+ + Uroporphyrinogen III → 4 CO2 + Coproporphyrinogen III  (cytosol)

7. Coproporphyrinogen Oxidase (O2 Required), EC 1.3.3.3
   Coproporphyrinogen III + 2 H+ + O2 → 2 CO2 + 2 H2O + Protoporphyrinogen IX  (cytosol)
   Genes: SAG0340_RS115135

Subsystem: Heme synthesis